One subsystem of AGORA2 Clostridium botulinum E3 str Alaska E43, a genome-scale metabolic model of Clostridium botulinum E3 str Alaska E43, version 2.01: 15 reactions and 21 genes.

1. 3-deoxy-D-arabino-heptulosonate 7-phosphate synthetase, EC 4.1.2.15
   D-Erythrose 4-phosphate + H2O + Phosphoenolpyruvate → 2-Dehydro-3-deoxy-D-arabino-heptonate 7-phosphate + phosphate  (cytosol)
   Genes: (CLH_RS13895 or CLH_RS13930) and unknown genes

2. 3-dehydroquinate synthase, EC 4.2.3.4
   2-Dehydro-3-deoxy-D-arabino-heptonate 7-phosphate → 3-Dehydroquinate + phosphate  (cytosol)
   Genes: WP_012450809.1 or CLH_RS13925

3. 3-dehydroquinate dehydratase, irreversible, EC 4.2.1.10
   3-Dehydroquinate → 3-Dehydroshikimate + H2O  (cytosol)
   Genes: CLH_RS09790 or CLH_RS03200

4. shikimate dehydrogenase, EC 1.1.1.25
   3-Dehydroshikimate + H+ + NADPH ⇌ NADP+ + Shikimate  (cytosol)
   Genes: CLH_RS13905 or CLH_RS03205 or (WP_012449741.1 or WP_012451146.1)

5. shikimate kinase, EC 2.7.1.71
   ATP + Shikimate → ADP + H+ + Shikimate 5-phosphate  (cytosol)
   Genes: 508767.5.2800_1.peg

6. 3-phosphoshikimate 1-carboxyvinyltransferase, EC 2.5.1.19
   Phosphoenolpyruvate + Shikimate 5-phosphate ⇌ 5-O-(1-Carboxyvinyl)-3-phosphoshikimate + phosphate  (cytosol)
   Genes: 508767.5.2804.peg

7. chorismate synthase, EC 4.2.3.5
   5-O-(1-Carboxyvinyl)-3-phosphoshikimate → chorismate + phosphate  (cytosol)
   Genes: 508767.5.2803_9.peg

8. chorismate mutase, EC 5.4.99.5
   chorismate → Prephenate  (cytosol)
   Genes: 508767.5.2802_10_13.peg

9. L-arogenate:2-oxoglutarate aminotransferase, EC 2.6.1.57
   L-Arogenate + Oxaloacetate ⇌ L-aspartate + Prephenate  (cytosol)
   Genes: 508767.5.1417_21.peg or 508767.5.2545_20.peg or 508767.5.2643_21.peg or 508767.5.2955_16_21.peg or 508767.5.2955_16_21.peg or 508767.5.687_21.peg or 508767.5.869_21.peg

10. prephenate dehydratase, EC 4.2.1.51
   H+ + Prephenate → CO2 + H2O + keto-phenylpyruvate  (cytosol)
   Genes: 508767.5.2802_10_13.peg

11. indolepyruvate ferredoxin oxidoreductase (phenylpyvurate), EC 1.2.7.8
   CoA + Oxidized ferredoxin + H+ + keto-phenylpyruvate ⇌ CO2 + Reduced ferredoxin + phenylacetyl-CoA(4-)  (cytosol)

12. phenylacetate-CoA ligase, EC 6.2.1.30
   ATP + CoA + phenylacetate ⇌ AMP + phenylacetyl-CoA(4-) + Diphosphate  (cytosol)

13. Phenylalanine Transaminase, EC 2.6.1.1, 2.6.1.42, 2.6.1.5, 2.6.1.57, 2.6.1.58, 2.6.1.9
   2-Oxoglutarate + L-phenylalanine ⇌ L-glutamate + keto-phenylpyruvate  (cytosol)
   Genes: 508767.5.1417_21.peg or 508767.5.2545_20.peg or 508767.5.2643_21.peg or 508767.5.2955_16_21.peg or 508767.5.2955_16_21.peg or 508767.5.687_21.peg or 508767.5.869_21.peg

14. 2-hydroxy-6-ketonona-2,4-dienedioic acid hydrolase, EC 3.7.1.-
   H2O + 2-Hydroxy-6-oxonona-2,4-diene-1,9-dioate → H+ + 2-Oxopent-4-enoate + Succinate  (cytosol)
   Genes: CLH_RS12905

15. 2-hydroxy-6-ketononotrienedioate hydrolase, EC 3.7.1.14
   H2O + 2-hydroxy-6-ketononatrienedioate → Fumarate + H+ + 2-Oxopent-4-enoate  (cytosol)
   Genes: CLH_RS12905

Genes: 508767.5.2802_10_13.peg, 508767.5.2803_9.peg, CLH_RS13895, CLH_RS13930, WP_012450809.1, CLH_RS13925, CLH_RS09790, CLH_RS03200, CLH_RS12905, 508767.5.1417_21.peg, 508767.5.2545_20.peg, 508767.5.2643_21.peg, 508767.5.2955_16_21.peg, 508767.5.687_21.peg, 508767.5.869_21.peg, 508767.5.2804.peg, CLH_RS13905, CLH_RS03205, WP_012449741.1, WP_012451146.1, 508767.5.2800_1.peg

Subsystem: Phenylalanine metabolism